One subsystem of Recon 2.2 (macsbio/efmviz), a genome-scale metabolic model of an organism or community that the file does not name: 2259 reactions and 242 genes (part 13 of 13).

2041. inositol transport in via proton symport
   myo-inositol [extracellular space] → myo-inositol [cytoplasm]
   Genes: HGNC:15956

2042. inositol transport in via proton symport
   myo-inositol [cytoplasm] → myo-inositol [extracellular space]
   Genes: HGNC:15956

2043. inositol transport via sodium symport
   myo-inositol [extracellular space] → myo-inositol [cytoplasm]
   Genes: HGNC:11038

2044. inositol transport via sodium symport
   myo-inositol [cytoplasm] → myo-inositol [extracellular space]
   Genes: HGNC:11038

2045. inositol transport via sodium symport
   myo-inositol [extracellular space] → myo-inositol [cytoplasm]
   Genes: HGNC:23091

2046. inositol transport via sodium symport
   myo-inositol [cytoplasm] → myo-inositol [extracellular space]
   Genes: HGNC:23091

2047. xenobiotic transport
   limonene [extracellular space] → limonene [cytoplasm]
   Note: NOTES: unknown mechanism, xenobiotic transport (original and metabolized) NJ

2048. xenobiotic transport
   limonene [cytoplasm] → limonene [extracellular space]
   Note: NOTES: unknown mechanism, xenobiotic transport (original and metabolized) NJ

2049. fatty acid transport via diffusion
   linoelaidic acid (all trans C18:2) [extracellular space] → linoelaidic acid (all trans C18:2) [cytoplasm]

2050. fatty acid transport via diffusion
   linoelaidic acid (all trans C18:2) [cytoplasm] → linoelaidic acid (all trans C18:2) [extracellular space]

2051. Linoleic acid (n-C18:2) transport in via diffusion
   linoleate [extracellular space] → linoleate [cytoplasm]
   Genes: HGNC:10999

2052. ATP-binding Cassette (ABC) TCDB:3.A.1.211.1
   linoleate [cytoplasm] → linoleate [extracellular space]
   Genes: HGNC:29

2053. uptake of linoleic acid by the enterocytes
   linoleate [extracellular space] → linoleoyl-CoA [cytoplasm]
   Evidence: PMID 12856180
   Note: NOTES: major intestinal fatty acid transport protein, may also act in co-ordination with acyl co-A synthetase. The transport is ATP driven, further the transporter itself has fatty acid activating enzymic properties (PMID: 12856180).

2054. Linoleic acid (n-C18:2) transport in via diffusion
   linoleate [cytoplasm] → linoleate [extracellular space]
   Genes: HGNC:10999

2055. fatty acid transport via diffusion
   alpha-linolenate [extracellular space] → alpha-linolenate [cytoplasm]
   Genes: HGNC:10999

2056. ATP-binding Cassette (ABC) TCDB:3.A.1.211.1
   alpha-linolenate [cytoplasm] → alpha-linolenate [extracellular space]
   Genes: HGNC:29

2057. fatty acid transport via diffusion
   alpha-linolenate [cytoplasm] → alpha-linolenate [extracellular space]
   Genes: HGNC:10999

2058. fatty acid transport via diffusion
   gamma-linolenate [extracellular space] → gamma-linolenate [cytoplasm]
   Genes: HGNC:10999

2059. ATP-binding Cassette (ABC) TCDB:3.A.1.211.1
   gamma-linolenate [cytoplasm] → gamma-linolenate [extracellular space]
   Genes: HGNC:29

2060. fatty acid transport via diffusion
   gamma-linolenate [cytoplasm] → gamma-linolenate [extracellular space]
   Genes: HGNC:10999

2061. lysophosphatidylcholine transport
   1-lysophosphatidylcholine [extracellular space] → 1-lysophosphatidylcholine [cytoplasm]

2062. lysophosphatidylcholine transport
   1-lysophosphatidylcholine [cytoplasm] → 1-lysophosphatidylcholine [extracellular space]

2063. monoacylglycerol 2 transport, EC 1.2.1.5
   monoglyceride [extracellular space] → monoglyceride [cytoplasm]

2064. monoacylglycerol 2 transport, EC 1.2.1.5
   monoglyceride [cytoplasm] → monoglyceride [extracellular space]

2065. maltose transport (uniport)
   maltose [extracellular space] → maltose [cytoplasm]
   Genes: HGNC:11007

2066. maltose transport (uniport)
   maltose [cytoplasm] → maltose [extracellular space]
   Genes: HGNC:11007

2067. mannose transport (uniport)
   D-mannose [extracellular space] → D-mannose [cytoplasm]
   Genes: HGNC:11005 or HGNC:11006 or HGNC:11007

2068. mannose transport (uniport)
   D-mannose [cytoplasm] → D-mannose [extracellular space]
   Genes: HGNC:11005 or HGNC:11006 or HGNC:11007

2069. D-mannose transport via sodium cotransport
   D-mannose [extracellular space] → D-mannose [cytoplasm]
   Genes: HGNC:22146 or HGNC:23155
   Note: NOTES: MANt4 reaction in recon 1 needs to be updated for GPR. Role of SGLT-5 in glucose reabsorption is minor in comparison to SGLT-2 and SGLT-1. We have characterised hSGLT-5 as a kidney-specific, sodium-dependent mannose and fructose co-transporter. Substrat

2070. D-mannose transport via sodium cotransport
   D-mannose [cytoplasm] → D-mannose [extracellular space]
   Genes: HGNC:22146 or HGNC:23155
   Note: NOTES: MANt4 reaction in recon 1 needs to be updated for GPR. Role of SGLT-5 in glucose reabsorption is minor in comparison to SGLT-2 and SGLT-1. We have characterised hSGLT-5 as a kidney-specific, sodium-dependent mannose and fructose co-transporter. Substrat

2071. Methanol diffusion
   methanol [extracellular space] → methanol [cytoplasm]

2072. Methanol diffusion
   methanol [cytoplasm] → methanol [extracellular space]

2073. xenobiotic transport
   naphthalene [extracellular space] → naphthalene [cytoplasm]
   Note: NOTES: unknown mechanism, related cyp P450 metabolism reactions NJ

2074. xenobiotic transport
   naphthalene [cytoplasm] → naphthalene [extracellular space]
   Note: NOTES: unknown mechanism, related cyp P450 metabolism reactions NJ

2075. superoxide anion transport via diffusion (extracellular)
   superoxide [cytoplasm] → superoxide [extracellular space]

2076. superoxide anion transport via diffusion (extracellular)
   superoxide [extracellular space] → superoxide [cytoplasm]

2077. oagd3 hs transport
   9-O-Acetylated GD3 [cytoplasm] → 9-O-Acetylated GD3 [extracellular space]
   Evidence: PMID 8206147
   Note: NOTES: unknown mechanism for transport - intracellular transport occurs, most details are unknown - see for example Varki glycobiology text or numerous reviews (PMID: 8206147) - extracellular transport is also made available since metabolites can get to outer plasma membrane NJ

2078. oagd3 hs transport
   9-O-Acetylated GD3 [extracellular space] → 9-O-Acetylated GD3 [cytoplasm]
   Evidence: PMID 8206147
   Note: NOTES: unknown mechanism for transport - intracellular transport occurs, most details are unknown - see for example Varki glycobiology text or numerous reviews (PMID: 8206147) - extracellular transport is also made available since metabolites can get to outer plasma membrane NJ

2079. oagt3 hs transport
   9-O-Acetylated GT3 [cytoplasm] → 9-O-Acetylated GT3 [extracellular space]
   Evidence: PMID 8206147
   Note: NOTES: unknown mechanism for transport - intracellular transport occurs, most details are unknown - see for example Varki glycobiology text or numerous reviews (PMID: 8206147) - extracellular transport is also made available since metabolites can get to outer plasma membrane NJ

2080. oagt3 hs transport
   9-O-Acetylated GT3 [extracellular space] → 9-O-Acetylated GT3 [cytoplasm]
   Evidence: PMID 8206147
   Note: NOTES: unknown mechanism for transport - intracellular transport occurs, most details are unknown - see for example Varki glycobiology text or numerous reviews (PMID: 8206147) - extracellular transport is also made available since metabolites can get to outer plasma membrane NJ

2081. Octanoate transport via diffusion
   octanoate [extracellular space] → octanoate [cytoplasm]

2082. Octanoate transport via diffusion
   octanoate [cytoplasm] → octanoate [extracellular space]

2083. xenobiotic transport
   Omeprazole c [extracellular space] → Omeprazole c [cytoplasm]
   Note: NOTES: unknown mechanism, related cyp P450 metabolism reactions NJ

2084. xenobiotic transport
   Omeprazole c [cytoplasm] → Omeprazole c [extracellular space]
   Note: NOTES: unknown mechanism, related cyp P450 metabolism reactions NJ

2085. xenobiotic transport
   naphthalene 1,2-oxide [extracellular space] → naphthalene 1,2-oxide [cytoplasm]
   Note: NOTES: unknown mechanism, related cyp P450 metabolism reactions NJ

2086. xenobiotic transport
   naphthalene 1,2-oxide [cytoplasm] → naphthalene 1,2-oxide [extracellular space]
   Note: NOTES: unknown mechanism, related cyp P450 metabolism reactions NJ

2087. 1-alkyl 2-acteylglycerol 3-phosphocholine transport
   2-acetyl-1-alkyl-sn-glycero-3-phosphocholine [extracellular space] → 2-acetyl-1-alkyl-sn-glycero-3-phosphocholine [cytoplasm]

2088. 1-alkyl 2-acteylglycerol 3-phosphocholine transport
   2-acetyl-1-alkyl-sn-glycero-3-phosphocholine [cytoplasm] → 2-acetyl-1-alkyl-sn-glycero-3-phosphocholine [extracellular space]

2089. phosphatidylethanolamine flippase, EC 3.6.3.1
   phosphatidylethanolamine [extracellular space] → phosphatidylethanolamine [cytoplasm]
   Genes: HGNC:13531 or HGNC:13542 or HGNC:45
   Evidence: PMID 10856717
   Note: NOTES: See PMID: 10856717 - flippase activity NJ

2090. phosphatidylethanolamine transport
   phosphatidylethanolamine [cytoplasm] → phosphatidylethanolamine [extracellular space]

2091. phosphatidylethanolamine transport
   phosphatidylethanolamine [extracellular space] → phosphatidylethanolamine [cytoplasm]

2092. xenobiotic transport
   perillyl alcohol [extracellular space] → perillyl alcohol [cytoplasm]
   Note: NOTES: unknown mechanism, xenobiotic transport (original and metabolized) NJ

2093. xenobiotic transport
   perillyl alcohol [cytoplasm] → perillyl alcohol [extracellular space]
   Note: NOTES: unknown mechanism, xenobiotic transport (original and metabolized) NJ

2094. phosphatidylglycerol transport, EC 3.1.3.18
   phosphatidylglycerol(1-) [extracellular space] → phosphatidylglycerol(1-) [cytoplasm]

2095. phosphatidylglycerol transport, EC 3.1.3.18
   phosphatidylglycerol(1-) [cytoplasm] → phosphatidylglycerol(1-) [extracellular space]

2096. PHEACGLN extracellular transport via diffusion
   N(2)-phenylacetyl-L-glutaminate [cytoplasm] → N(2)-phenylacetyl-L-glutaminate [extracellular space]

2097. PHEACGLN extracellular transport via diffusion
   N(2)-phenylacetyl-L-glutaminate [extracellular space] → N(2)-phenylacetyl-L-glutaminate [cytoplasm]

2098. Phylloquinone transport
   phylloquinone [extracellular space] → phylloquinone [cytoplasm]

2099. transport of vit K into lymph
   phylloquinone [cytoplasm] → phylloquinone [extracellular space]
   Note: NOTES: vit K release into lymph via chylomicrons

2100. fatty acid transport via diffusion
   phytanate [extracellular space] → phytanate [cytoplasm]

2101. fatty acid transport via diffusion
   phytanate [cytoplasm] → phytanate [extracellular space]

2102. Progesterone transport
   progesterone [extracellular space] → progesterone [cytoplasm]

2103. Progesterone transport
   progesterone [cytoplasm] → progesterone [extracellular space]

2104. D-proline reversible transport via proton symport
   D-proline [extracellular space] → D-proline [cytoplasm]
   Genes: HGNC:18761
   Note: NOTES: NCD SAB D form

2105. D-proline transport, extracellular
   D-proline [cytoplasm] → D-proline [extracellular space]
   Note: NOTES: added during gap-filling. Diffusion into the blood is assumed.

2106. D-proline transport, extracellular
   D-proline [extracellular space] → D-proline [cytoplasm]
   Note: NOTES: added during gap-filling. Diffusion into the blood is assumed.

2107. D-proline reversible transport via proton symport
   D-proline [cytoplasm] → D-proline [extracellular space]
   Genes: HGNC:18761
   Note: NOTES: NCD SAB D form

2108. phosphatidylserine flippase
   phosphatidyl-L-serine(1-) [extracellular space] → phosphatidyl-L-serine(1-) [cytoplasm]
   Genes: HGNC:13531 or HGNC:13542
   Evidence: PMID 10856717
   Note: NOTES: See PMID: 10856717 - flippase activity NJ

2109. phosphatidylserine transport, EC 2.7.8.8
   phosphatidyl-L-serine(1-) [cytoplasm] → phosphatidyl-L-serine(1-) [extracellular space]

2110. phosphatidylserine transport, EC 2.7.8.8
   phosphatidyl-L-serine(1-) [extracellular space] → phosphatidyl-L-serine(1-) [cytoplasm]

2111. fatty acid transport via diffusion
   pentadecanoic acid [extracellular space] → pentadecanoic acid [cytoplasm]

2112. fatty acid transport via diffusion
   pentadecanoic acid [cytoplasm] → pentadecanoic acid [extracellular space]

2113. pyridoxamine transport via diffusion
   pyridoxaminium(1+) [extracellular space] → pyridoxaminium(1+) [cytoplasm]

2114. pyridoxamine transport via diffusion
   pyridoxaminium(1+) [cytoplasm] → pyridoxaminium(1+) [extracellular space]

2115. pyridoxine transport via diffusion
   pyridoxine [extracellular space] → pyridoxine [cytoplasm]

2116. pyridoxine transport via diffusion
   pyridoxine [cytoplasm] → pyridoxine [extracellular space]

2117. Pyridoxal transport
   pyridoxal [extracellular space] → pyridoxal [cytoplasm]

2118. Pyridoxal transport
   pyridoxal [cytoplasm] → pyridoxal [extracellular space]

2119. ribose transport via diffusion
   D-ribose [extracellular space] → D-ribose [cytoplasm]

2120. ribose transport via diffusion
   D-ribose [cytoplasm] → D-ribose [extracellular space]

2121. ribose transport in via proton symporter
   D-ribose [extracellular space] → D-ribose [cytoplasm]

2122. selenate transport via sodium symport
   selenate [extracellular space] → selenate [cytoplasm]
   Genes: HGNC:10916

2123. selenate transport via sodium symport
   selenate [cytoplasm] → selenate [extracellular space]
   Genes: HGNC:10916

2124. sphingosylphosphorylcholine transport (diffusion)
   sphingosylphosphocholine acid [cytoplasm] → sphingosylphosphocholine acid [extracellular space]

2125. sphingosylphosphorylcholine transport (diffusion)
   sphingosylphosphocholine acid [extracellular space] → sphingosylphosphocholine acid [cytoplasm]

2126. sph1p transport
   sphinganine 1-phosphate(1-) [cytoplasm] → sphinganine 1-phosphate(1-) [extracellular space]
   Evidence: PMID 15585321
   Note: NOTES: unknown mechanism for transport, may be vesicular/caveolar/other ... intracellular transport and extracellular export mechanisms must exist - see for example: PMID: 15585321 NJ

2127. sph1p transport
   sphinganine 1-phosphate(1-) [extracellular space] → sphinganine 1-phosphate(1-) [cytoplasm]
   Evidence: PMID 15585321
   Note: NOTES: unknown mechanism for transport, may be vesicular/caveolar/other ... intracellular transport and extracellular export mechanisms must exist - see for example: PMID: 15585321 NJ

2128. sphingosine-1-phosphate transport
   sphingosine 1-phosphate(1-) [cytoplasm] → sphingosine 1-phosphate(1-) [extracellular space]
   Evidence: PMID 10751414
   Note: NOTES: unknown mechanism, however sphs1p is known to have intracellular and extracellular activity and signal transduction functions (PMID: 10751414). NJ

2129. sphingosine-1-phosphate transport
   sphingosine 1-phosphate(1-) [extracellular space] → sphingosine 1-phosphate(1-) [cytoplasm]
   Evidence: PMID 10751414
   Note: NOTES: unknown mechanism, however sphs1p is known to have intracellular and extracellular activity and signal transduction functions (PMID: 10751414). NJ

2130. fatty acid transport via diffusion
   all-cis-octadeca-6,9,12,15-tetraenoic acid [extracellular space] → all-cis-octadeca-6,9,12,15-tetraenoic acid [cytoplasm]

2131. ATP-binding Cassette (ABC) TCDB:3.A.1.211.1
   all-cis-octadeca-6,9,12,15-tetraenoic acid [cytoplasm] → all-cis-octadeca-6,9,12,15-tetraenoic acid [extracellular space]
   Genes: HGNC:29

2132. fatty acid transport via diffusion
   all-cis-octadeca-6,9,12,15-tetraenoic acid [cytoplasm] → all-cis-octadeca-6,9,12,15-tetraenoic acid [extracellular space]

2133. succinate transport via sodium symport
   succinate(2-) [extracellular space] → succinate(2-) [cytoplasm]
   Genes: HGNC:10917

2134. succinate transport via sodium symport
   succinate(2-) [cytoplasm] → succinate(2-) [extracellular space]
   Genes: HGNC:10917

2135. taurine transport (sodium symport) (2:1)
   taurine [extracellular space] → taurine [cytoplasm]
   Genes: HGNC:11052

2136. exit of taurine from the enterocytes
   taurine [cytoplasm] → taurine [extracellular space]
   Note: NOTES: taurine is an osmolyte that aids in osmoregulation. Reactive oxygen species (ROS) and eicosanoids activate tyrosine-kinase cascade, resulting in activation of volume sensitive taurine channel. Further ROS causes membrane permeabilization that results in taruine loss.

2137. transport of taurine into the intestinal cells by beta transport system
   taurine [extracellular space] → taurine [cytoplasm]
   Genes: HGNC:11052
   Evidence: PMID 18195088
   Note: NOTES: beta transporter system requires chloride ions for optimal uptake of amino acids into the cells. Expressed on both apical and basolateral membranes of renal cells. Transports taurine and beta alanine. (PMID: 18195088)

2138. taurine transport (sodium symport) (2:1)
   taurine [cytoplasm] → taurine [extracellular space]
   Genes: HGNC:11052

2139. transport of taurine into the intestinal cells by PAT1
   taurine [extracellular space] → taurine [cytoplasm]
   Genes: HGNC:18761
   Evidence: PMID 18400692, 18195088
   Note: NOTES: PAT2 is strongly expressed in heart and lung and more weakly in kidney and muscle (PMID:18400692). PAT2 doest not strongly discriminate between L and D isomers (PMID: 18400692). PAT1 proton-amino acid co-transporter with 1:1 stoichiometry, does not discriminate between L and D isomers, located on the apical membrane of kidney and intestine (PMID: 18400692, PMID: 18195088).

2140. xenobiotic transport
   paclitaxel [extracellular space] → paclitaxel [cytoplasm]
   Note: NOTES: unknown mechanism, related cyp P450 metabolism reactions NJ

2141. xenobiotic transport
   paclitaxel [cytoplasm] → paclitaxel [extracellular space]
   Note: NOTES: unknown mechanism, related cyp P450 metabolism reactions NJ

2142. fatty acid transport via diffusion
   (6Z,9Z,12Z,15Z,18Z,21Z)-tetracosahexaenoate [extracellular space] → (6Z,9Z,12Z,15Z,18Z,21Z)-tetracosahexaenoate [cytoplasm]

2143. fatty acid transport via diffusion
   (6Z,9Z,12Z,15Z,18Z,21Z)-tetracosahexaenoate [cytoplasm] → (6Z,9Z,12Z,15Z,18Z,21Z)-tetracosahexaenoate [extracellular space]

2144. fatty acid transport via diffusion
   (6Z,9Z,12Z,15Z,18Z)-tetracosapentaenoate [extracellular space] → (6Z,9Z,12Z,15Z,18Z)-tetracosapentaenoate [cytoplasm]

2145. fatty acid transport via diffusion
   (6Z,9Z,12Z,15Z,18Z)-tetracosapentaenoate [cytoplasm] → (6Z,9Z,12Z,15Z,18Z)-tetracosapentaenoate [extracellular space]

2146. fatty acid transport via diffusion
   tetracosapentaenoic acid, n-6 [extracellular space] → tetracosapentaenoic acid, n-6 [cytoplasm]

2147. fatty acid transport via diffusion
   tetracosapentaenoic acid, n-6 [cytoplasm] → tetracosapentaenoic acid, n-6 [extracellular space]

2148. fatty acid transport via diffusion
   tetracosatetraenoic acid n-6 [extracellular space] → tetracosatetraenoic acid n-6 [cytoplasm]

2149. fatty acid transport via diffusion
   tetracosatetraenoic acid n-6 [cytoplasm] → tetracosatetraenoic acid n-6 [extracellular space]

2150. tetrahydrofolate transport via anion exchange
   (6S)-5,6,7,8-tetrahydrofolate(2-) [extracellular space] → (6S)-5,6,7,8-tetrahydrofolate(2-) [cytoplasm]
   Genes: HGNC:10937

2151. tetrahydrofolate transport via anion exchange
   (6S)-5,6,7,8-tetrahydrofolate(2-) [cytoplasm] → (6S)-5,6,7,8-tetrahydrofolate(2-) [extracellular space]
   Genes: HGNC:10937

2152. Thiamine monophosphate transport in via anion antiport
   thiamine(1+) monophosphate(2-) [extracellular space] → thiamine(1+) monophosphate(2-) [cytoplasm]
   Genes: HGNC:10937

2153. Thiamine monophosphate transport in via anion antiport
   thiamine(1+) monophosphate(2-) [cytoplasm] → thiamine(1+) monophosphate(2-) [extracellular space]
   Genes: HGNC:10937

2154. Thiamine transport in via proton  antiport
   thiamine(1+) [extracellular space] → thiamine(1+) [cytoplasm]
   Genes: HGNC:10938 or HGNC:16266

2155. thiamine exit from the neterocytes
   thiamine(1+) [cytoplasm] → thiamine(1+) [extracellular space]
   Evidence: PMID 12645798
   Note: NOTES: thiamine exit from the enterocytes, depends on sodium and energy mediated by Na/K ATPase. Thiamine exit is directly coupled to ATP hydrolysis (PMID: 12645798).

2156. Thiamine transport in via proton  antiport
   thiamine(1+) [cytoplasm] → thiamine(1+) [extracellular space]
   Genes: HGNC:10938 or HGNC:16266

2157. thymine reversible transport via facilated diffusion
   thymine [extracellular space] → thymine [cytoplasm]
   Genes: HGNC:11004

2158. thymine reversible transport via facilated diffusion
   thymine [cytoplasm] → thymine [extracellular space]
   Genes: HGNC:11004

2159. fatty acid transport via diffusion
   all-cis-5,8,11,14,17-icosapentaenoate [extracellular space] → all-cis-5,8,11,14,17-icosapentaenoate [cytoplasm]

2160. fatty acid transport via diffusion
   all-cis-5,8,11,14,17-icosapentaenoate [cytoplasm] → all-cis-5,8,11,14,17-icosapentaenoate [extracellular space]

2161. xenobiotic transport
   Tolbutamide c [extracellular space] → Tolbutamide c [cytoplasm]
   Note: NOTES: unknown mechanism, related cyp P450 metabolism reactions NJ

2162. xenobiotic transport
   Tolbutamide c [cytoplasm] → Tolbutamide c [extracellular space]
   Note: NOTES: unknown mechanism, related cyp P450 metabolism reactions NJ

2163. sulfonated testosterone transport
   testosterone sulfate [cytoplasm] → testosterone sulfate [extracellular space]
   Note: NOTES: unknown mechanism - presumed excretion of sulfonated testosterone NJ

2164. sulfonated testosterone transport
   testosterone sulfate [extracellular space] → testosterone sulfate [cytoplasm]
   Note: NOTES: unknown mechanism - presumed excretion of sulfonated testosterone NJ

2165. Testosterone transport, EC 2.8.2.2
   testosterone [extracellular space] → testosterone [cytoplasm]

2166. Testosterone transport, EC 2.8.2.2
   testosterone [cytoplasm] → testosterone [extracellular space]

2167. thiosulfate transport via sodium symport
   thiosulfate(2-) [extracellular space] → thiosulfate(2-) [cytoplasm]
   Genes: HGNC:10916

2168. thiosulfate transport via sodium symport
   thiosulfate(2-) [cytoplasm] → thiosulfate(2-) [extracellular space]
   Genes: HGNC:10916

2169. tetradecanoate (transport)
   myristate [extracellular space] → myristate [cytoplasm]
   Genes: HGNC:10996

2170. ATP-binding Cassette (ABC) TCDB:3.A.1.211.1
   myristate [cytoplasm] → myristate [extracellular space]
   Genes: HGNC:29

2171. tetradecanoate (transport)
   myristate [cytoplasm] → myristate [extracellular space]
   Genes: HGNC:10996

2172. thromboxane A2 transport
   thromboxane A2(1-) [extracellular space] → thromboxane A2(1-) [cytoplasm]
   Note: NOTES: unknown mechanism for transport - known to be secreted from cells - unknown mechanism or pathway, TXA2tc -> TXA2te to get to EC space NJ

2173. thromboxane A2 transport
   thromboxane A2(1-) [cytoplasm] → thromboxane A2(1-) [extracellular space]
   Note: NOTES: unknown mechanism for transport - known to be secreted from cells - unknown mechanism or pathway, TXA2tc -> TXA2te to get to EC space NJ

2174. uracil transport via facilated diffusion
   uracil [extracellular space] → uracil [cytoplasm]
   Genes: HGNC:11004

2175. uracil transport via facilated diffusion
   uracil [cytoplasm] → uracil [extracellular space]
   Genes: HGNC:11004

2176. Urea transport via facilitate diffusion
   Urea [extracellular space] → Urea [cytoplasm]
   Genes: HGNC:10918 or HGNC:10919 or HGNC:11036 or HGNC:11040

2177. Urea transport via facilitate diffusion
   Urea [cytoplasm] → Urea [extracellular space]
   Genes: HGNC:10918 or HGNC:10919 or HGNC:11036 or HGNC:11040

2178. urea, water cotransport
   Urea [extracellular space] → Urea [cytoplasm]
   Genes: HGNC:11036

2179. urea, water cotransport
   Urea [cytoplasm] → Urea [extracellular space]
   Genes: HGNC:11036

2180. uridine facilated transport in cytosol
   uridine [extracellular space] → uridine [cytoplasm]
   Genes: HGNC:11003 or HGNC:11004

2181. uridine facilated transport in cytosol
   uridine [cytoplasm] → uridine [extracellular space]
   Genes: HGNC:11003 or HGNC:11004

2182. uridine transport in via sodium symport
   uridine [extracellular space] → uridine [cytoplasm]
   Genes: HGNC:11001 or HGNC:11002 or HGNC:16484

2183. uridine transport in via sodium symport (1:2)
   uridine [extracellular space] → uridine [cytoplasm]
   Genes: HGNC:16484

2184. fatty acid transport via diffusion
   trans-vaccenate [extracellular space] → trans-vaccenate [cytoplasm]

2185. fatty acid transport via diffusion
   trans-vaccenate [cytoplasm] → trans-vaccenate [extracellular space]

2186. xenobiotic transport
   3-hydroxypalmitic acid [extracellular space] → 3-hydroxypalmitic acid [cytoplasm]
   Note: NOTES: unknown mechanism, related cyp P450 metabolism reactions NJ

2187. xenobiotic transport
   3-hydroxypalmitic acid [cytoplasm] → 3-hydroxypalmitic acid [extracellular space]
   Note: NOTES: unknown mechanism, related cyp P450 metabolism reactions NJ

2188. xenobiotic transport
   16-hydroxypalmitate [extracellular space] → 16-hydroxypalmitate [cytoplasm]
   Note: NOTES: unknown mechanism, related cyp P450 metabolism reactions NJ

2189. xenobiotic transport
   16-hydroxypalmitate [cytoplasm] → 16-hydroxypalmitate [extracellular space]
   Note: NOTES: unknown mechanism, related cyp P450 metabolism reactions NJ

2190. omega hydroxy testosterone transport
   19-hydroxytestosterone [cytoplasm] → 19-hydroxytestosterone [extracellular space]
   Note: NOTES: details of metabolism, etc are unknown - allwoed to be exported presently - unknown mechanism NJ

2191. omega hydroxy testosterone transport
   19-hydroxytestosterone [extracellular space] → 19-hydroxytestosterone [cytoplasm]
   Note: NOTES: details of metabolism, etc are unknown - allwoed to be exported presently - unknown mechanism NJ

2192. xenobiotic transport
   omega hydroxy tetradecanoate (n-C14:0) [extracellular space] → omega hydroxy tetradecanoate (n-C14:0) [cytoplasm]
   Note: NOTES: unknown mechanism, related cyp P450 metabolism reactions NJ

2193. xenobiotic transport
   omega hydroxy tetradecanoate (n-C14:0) [cytoplasm] → omega hydroxy tetradecanoate (n-C14:0) [extracellular space]
   Note: NOTES: unknown mechanism, related cyp P450 metabolism reactions NJ

2194. 24 trihydroxy cholesterol transport
   (24S)-7alpha,24-dihydroxycholesterol [cytoplasm] → (24S)-7alpha,24-dihydroxycholesterol [extracellular space]
   Note: NOTES: unknown mechanism NJ

2195. 24 trihydroxy cholesterol transport
   (24S)-7alpha,24-dihydroxycholesterol [extracellular space] → (24S)-7alpha,24-dihydroxycholesterol [cytoplasm]
   Note: NOTES: unknown mechanism NJ

2196. 25 trihydroxy cholesterol transport
   7alpha,25-dihydroxycholesterol [cytoplasm] → 7alpha,25-dihydroxycholesterol [extracellular space]
   Note: NOTES: unknown mechanism NJ

2197. 25 trihydroxy cholesterol transport
   7alpha,25-dihydroxycholesterol [extracellular space] → 7alpha,25-dihydroxycholesterol [cytoplasm]
   Note: NOTES: unknown mechanism NJ

2198. 27 trihydroxy cholesterol transport
   7alpha,26-dihydroxycholesterol [cytoplasm] → 7alpha,26-dihydroxycholesterol [extracellular space]
   Note: NOTES: unknown mechanism NJ

2199. 27 trihydroxy cholesterol transport
   7alpha,26-dihydroxycholesterol [extracellular space] → 7alpha,26-dihydroxycholesterol [cytoplasm]
   Note: NOTES: unknown mechanism NJ

2200. D-xylose reversible transport
   aldehydo-D-xylose [extracellular space] → aldehydo-D-xylose [cytoplasm]
   Genes: HGNC:11007

2201. D-xylose reversible transport
   aldehydo-D-xylose [cytoplasm] → aldehydo-D-xylose [extracellular space]
   Genes: HGNC:11007

2202. Xylitol transport via passive diffusion
   xylitol [extracellular space] → xylitol [cytoplasm]

2203. Xylitol transport via passive diffusion
   xylitol [cytoplasm] → xylitol [extracellular space]

2204. Diffusion
   pyridoxal 5'-phosphate(2-) [extracellular space] → pyridoxal 5'-phosphate(2-) [cytoplasm]

2205. Diffusion
   pyridoxal 5'-phosphate(2-) [cytoplasm] → pyridoxal 5'-phosphate(2-) [extracellular space]

2206. Free diffusion
   hydrosulfide [cytoplasm] → hydrosulfide [extracellular space]

2207. Free diffusion
   hydrosulfide [extracellular space] → hydrosulfide [cytoplasm]

2208. Transport reaction
   Xanthurenic acid [cytoplasm] → Xanthurenic acid [extracellular space]

2209. Transport reaction
   Xanthurenic acid [extracellular space] → Xanthurenic acid [cytoplasm]

2210. Free diffusion, EC 4.2.1.1
   formaldehyde [extracellular space] → formaldehyde [cytoplasm]

2211. Free diffusion, EC 4.2.1.1
   formaldehyde [cytoplasm] → formaldehyde [extracellular space]

2212. ATP-binding Cassette (ABC) TCDB:3.A.1.211.1
   dodecanoate [cytoplasm] → dodecanoate [extracellular space]

2213. Proposed Fatty Acid Transporter (FAT) TCDB:4.C.1.1.5
   dodecanoate [extracellular space] → dodecanoate [cytoplasm]

2214. Zinc (Zn2+)-Iron (Fe2+) Permease (ZIP), TCDB:2.A.55.2.3
   zinc(2+) [extracellular space] → zinc(2+) [cytoplasm]
   Genes: HGNC:10907

2215. Cation Diffusion Facilitator (CDF) TCDB:2.A.4.2.3
   zinc(2+) [cytoplasm] → zinc(2+) [extracellular space]
   Genes: HGNC:11012

2216. release of nicotinate at the basolateral surface
   nicotinic acid [cytoplasm] → nicotinic acid [extracellular space]
   Note: NOTES: diffusion process. Hypothetically created. Nothing much is known about nicain exit from the enterocytes.

2217. Transport of Nicotinate
   nicotinic acid [extracellular space] → nicotinic acid [cytoplasm]
   Genes: HGNC:8494
   Evidence: PMID 21749321
   Note: NOTES: nicotinate is essential for life expansion, needs to be re-absorbed. Can be either obtainedfrom diet, from tryptophan or breakdown of proteins. Low pH is required for an efficient uptake. The orphan transporter is highly operative in PCT og kidneys. Some authors have also suggested involvement of SLC5A8 in niacin uptake when niacin is administered at high pharmacological doses (PMID: 21749321).

2218. Transport of q10
   coenzyme Q10 [extracellular space] → coenzyme Q10 [cytoplasm]

2219. Transport of q10
   coenzyme Q10 [cytoplasm] → coenzyme Q10 [extracellular space]

2220. difussion of glycerol accross the brush border membrane
   glycerol [extracellular space] → glycerol [cytoplasm]

2221. difussion of glycerol accross the brush border membrane
   glycerol [cytoplasm] → glycerol [extracellular space]

2222. NODe_f
   nitric oxide [cytoplasm] → nitric oxide [extracellular space]

2223. NODe_b
   nitric oxide [extracellular space] → nitric oxide [cytoplasm]

2224. diffusion of putriscine into the endothelial cells
   1,4-butanediammonium [extracellular space] → 1,4-butanediammonium [cytoplasm]
   Note: NOTES: putriscine uptake by the cells via passive diffusion, reported to be more rapid at the basolateral side.

2225. diffusion of putriscine into the endothelial cells
   1,4-butanediammonium [cytoplasm] → 1,4-butanediammonium [extracellular space]
   Note: NOTES: putriscine uptake by the cells via passive diffusion, reported to be more rapid at the basolateral side.

2226. Exit of sulfocysteine into extra-cellular space
   S-sulfo-L-cysteine [cytoplasm] → S-sulfo-L-cysteine [extracellular space]
   Note: NOTES: sulfocysteine is exfreted in urine

2227. Exit of sulfocysteine into extra-cellular space
   S-sulfo-L-cysteine [extracellular space] → S-sulfo-L-cysteine [cytoplasm]
   Note: NOTES: sulfocysteine is exfreted in urine

2228. SPMTDe_f
   spermidine(3+) [extracellular space] → spermidine(3+) [cytoplasm]

2229. SPMTDe_b
   spermidine(3+) [cytoplasm] → spermidine(3+) [extracellular space]

2230. absorption for spermine across the basolateral side
   spermine(4+) [extracellular space] → spermine(4+) [cytoplasm]
   Genes: HGNC:10963
   Note: NOTES: polyamines are taken up by diffusion process, although specific carriers and para-cellular transport has also been documented.

2231. absorption for spermine across the basolateral side
   spermine(4+) [cytoplasm] → spermine(4+) [extracellular space]
   Genes: HGNC:10963
   Note: NOTES: polyamines are taken up by diffusion process, although specific carriers and para-cellular transport has also been documented.

2232. Transport of 3-(4-hydroxyphenyl)pyruvate
   3-(4-hydroxyphenyl)pyruvate [extracellular space] → 3-(4-hydroxyphenyl)pyruvate [cytoplasm]

2233. Transport of 3-(4-hydroxyphenyl)pyruvate
   3-(4-hydroxyphenyl)pyruvate [cytoplasm] → 3-(4-hydroxyphenyl)pyruvate [extracellular space]

2234. Transport of 3-methyl-2-oxobutanoate
   3-methyl-2-oxobutanoate [extracellular space] → 3-methyl-2-oxobutanoate [cytoplasm]

2235. Transport of 3-methyl-2-oxobutanoate
   3-methyl-2-oxobutanoate [cytoplasm] → 3-methyl-2-oxobutanoate [extracellular space]

2236. Transport of 3-methyl-2-oxopentanoate
   3-methyl-2-oxovalerate [extracellular space] → 3-methyl-2-oxovalerate [cytoplasm]

2237. Transport of 3-methyl-2-oxopentanoate
   3-methyl-2-oxovalerate [cytoplasm] → 3-methyl-2-oxovalerate [extracellular space]

2238. Transport of 4-methyl-2-oxopentanoate
   4-methyl-2-oxopentanoate [extracellular space] → 4-methyl-2-oxopentanoate [cytoplasm]

2239. Transport of 4-methyl-2-oxopentanoate
   4-methyl-2-oxopentanoate [cytoplasm] → 4-methyl-2-oxopentanoate [extracellular space]

2240. Transport of 5-S-methyl-5-thioadenosine
   5'-S-methyl-5'-thioadenosine [extracellular space] → 5'-S-methyl-5'-thioadenosine [cytoplasm]

2241. Transport of 5-S-methyl-5-thioadenosine
   5'-S-methyl-5'-thioadenosine [cytoplasm] → 5'-S-methyl-5'-thioadenosine [extracellular space]

2242. Transport of 5-oxoprolinate
   5-oxoprolinate [extracellular space] → 5-oxoprolinate [cytoplasm]

2243. Transport of 5-oxoprolinate
   5-oxoprolinate [cytoplasm] → 5-oxoprolinate [extracellular space]

2244. Transport of S-adenosyl-L-homocysteine
   S-adenosyl-L-homocysteine [extracellular space] → S-adenosyl-L-homocysteine [cytoplasm]

2245. Transport of S-adenosyl-L-homocysteine
   S-adenosyl-L-homocysteine [cytoplasm] → S-adenosyl-L-homocysteine [extracellular space]

2246. Transport of 5-amino-1-(5-phospho-D-ribosyl)imidazole-4-carboxamide(2-)
   5-amino-1-(5-phospho-D-ribosyl)imidazole-4-carboxamide(2-) [extracellular space] → 5-amino-1-(5-phospho-D-ribosyl)imidazole-4-carboxamide(2-) [cytoplasm]

2247. Transport of 5-amino-1-(5-phospho-D-ribosyl)imidazole-4-carboxamide(2-)
   5-amino-1-(5-phospho-D-ribosyl)imidazole-4-carboxamide(2-) [cytoplasm] → 5-amino-1-(5-phospho-D-ribosyl)imidazole-4-carboxamide(2-) [extracellular space]

2248. Transport of anthranilate
   anthranilate [extracellular space] → anthranilate [cytoplasm]

2249. Transport of anthranilate
   anthranilate [cytoplasm] → anthranilate [extracellular space]

2250. Transport of N-carbamoyl-L-aspartate
   N-carbamoyl-L-aspartate(2-) [extracellular space] → N-carbamoyl-L-aspartate(2-) [cytoplasm]

2251. Transport of N-carbamoyl-L-aspartate
   N-carbamoyl-L-aspartate(2-) [cytoplasm] → N-carbamoyl-L-aspartate(2-) [extracellular space]

2252. Transport of L-malate
   (S)-malate(2-) [extracellular space] → (S)-malate(2-) [cytoplasm]

2253. Transport of L-malate
   (S)-malate(2-) [cytoplasm] → (S)-malate(2-) [extracellular space]

2254. L-iduronate transport, extracellular
   aldehydo-L-iduronate [extracellular space] → aldehydo-L-iduronate [cytoplasm]

2255. L-iduronate transport, extracellular
   aldehydo-L-iduronate [cytoplasm] → aldehydo-L-iduronate [extracellular space]

2256. cis-aconitate transport
   cis-aconitate(3-) [extracellular space] → cis-aconitate(3-) [cytoplasm]

2257. cis-aconitate transport
   cis-aconitate(3-) [cytoplasm] → cis-aconitate(3-) [extracellular space]

2258. glycerol 3-phosphate transport
   sn-glycerol 3-phosphate(2-) [extracellular space] → sn-glycerol 3-phosphate(2-) [cytoplasm]

2259. glycerol 3-phosphate transport
   sn-glycerol 3-phosphate(2-) [cytoplasm] → sn-glycerol 3-phosphate(2-) [extracellular space]

Subsystem: Transport, extracellular